485.9947 (emmamglass/PATHGENN): Porphyrin and chlorophyll metabolism
Organism: Neisseria gonorrhoeae
16 reactions and 21 genes.
The model file names no subsystems; reactions are grouped by the subsystem or pathway that their identifiers have in BiGG, VMH, KEGG or MetaCyc, so a group may be only a fragment of its pathway.
Gene identifiers with a prefix, such as ngo:NGO0794, appear to be sequence matches in KEGG and can belong to other species.

- 4 Fe2+ + O2 + 4 H+ <=> 4 fe3 + 2 H2O in the cytosol. Ferroxidase, Iron Ii:Oxygen Oxidoreductase (EC 1.16.3.1), encoded by ngo:NGO0794 or ngk:NGK_1016 or txi:TH3_14525.
- S-Adenosyl-L-methionine + Cobalt-precorrin 5B <=> S-Adenosyl-homocysteine + Cobalt-precorrin 6 + H+ in the cytosol. S-Adenosyl-L-Methionine:Cobalt-Precorrin-5B (C1)-Methyltransferase (EC 2.1.1.195), encoded by fpr:FP2_02770 or pth:PTH_0951 or fpra:CG447_11805.
- UroporphyrinogenIII + 2 S-Adenosyl-L-methionine <=> Precorrin 2 + 2 S-Adenosyl-homocysteine + H+ in the cytosol. Uroporphyrinogen Methyltransferase (EC 2.1.1.107), encoded by ngk:NGK_0517.
- Mg + Protoporphyrin + H2O + ATP <=> Mg-protoporphyrin IX + ADP + Phosphate + 3 H+ in the cytosol. Magnesium-protoporphyrin IX chelatase (EC 6.6.1.1), encoded by nno:NONO_c55210.
- Protoporphyrin + Fe2+ <=> Heme + 2 H+ in the cytosol. FCLT (EC 4.99.1.1), encoded by ngo:NGO0293.
- L-Glutamate1-semialdehyde <=> 5-Aminolevulinate in the cytosol. (S)-4-Amino-5-oxopentanoate 4,5-aminomutase (EC 5.4.3.8), encoded by nfa:NFA_14400 or ngo:NGO0040.
- 2 5-Aminolevulinate => 2 H2O + H+ + Porphobilinogen in the cytosol. 5-Aminolevulinate hydro-lyase(adding 5-aminolevulinate and (EC 4.2.1.24), encoded by ngk:NGK_0545.
- 4 Porphobilinogen + H2O => Hydroxymethylbilane + 4 NH3 in the cytosol. (4-[2-carboxyethyl]-3-[carboxymethyl]pyrrol-2-yl)methyltransferase (hydrolysing) (EC 2.5.1.61, 4.3.1.8), encoded by ngo:NGO0146.
- Hydroxymethylbilane <=> H2O + UroporphyrinogenIII in the cytosol. Hydroxymethylbilane hydro-lyase(cyclizing) (EC 4.2.1.75), encoded by ngo:NGO0359.
- 4 H+ + UroporphyrinogenIII => 4 CO2 + CoproporphyrinogenIII in the cytosol. Uroporphyrinogen Iii Decarboxylase (EC 4.1.1.37), encoded by ngo:NGO0362.
- CoproporphyrinogenIII + 2 S-Adenosyl-L-methionine <=> 2 L-Methionine + ProtoporphyrinogenIX + 2 5'-Deoxyadenosine + 2 CO2 in the cytosol. Coproporphyrinogen-Iii:S-Adenosyl-L-Methionine Oxidoreductase(Decarboxylating) (EC 1.3.98.3, 1.3.99.22), encoded by sth:STH483 or ngk:NGK_1880.
- Co2+ + Sirohydrochlorin <=> Cobalt-precorrin 2 + 2 H+ in the cytosol. Anaerobic Cobalt Chelatase (EC 4.99.1.3), encoded by kal:KALB_1452.
- Hydrogenobyrinate diamide + H2O + ATP + Co2+ <=> Cob(II)yrinate diamide + ADP + Phosphate + 5 H+ in the cytosol. Hydrogenobyrinic-Acid-A,C-Diamide:Cobalt Cobalt-Ligase (Adp-Forming) (EC 6.6.1.2), encoded by xba:C7S18_23995.
- Dimethylbenzimidazole + Nicotinate ribonucleotide <=> H+ + Niacin + alpha-Ribazole 5'-phosphate in the cytosol. CobT (EC 2.4.2.21), encoded by bpsa:BBU_1201.
- alpha-Ribazole 5'-phosphate + H2O => alpha-Ribazole + Phosphate in the cytosol. alpha-ribazole 5-phosphate phosphatase (EC 3.1.3.73), encoded by kre:GWK63_00375.
- UroporphyrinogenI + 4 H+ => CoproporphyrinogenI + 4 CO2 in the cytosol. RXN-10642 (EC 4.1.1.37), encoded by ngo:NGO0362.